EMBL GEMs Anaerotignum propionicum DSM 1682 X2: Pyrimidine catabolism
Organism: Anaerotignum propionicum DSM 1682 X2
3 reactions and 2 genes.
The model file names no subsystems; reactions are grouped by the subsystem or pathway that their identifiers have in BiGG, VMH, KEGG or MetaCyc, so a group may be only a fragment of its pathway.

- 5,6-dihydrouracil + H2O -> H+ + N-Carbamoyl-beta-alanine in the cytosol. Dihydropyrimidinase (5,6-dihydrouracil) (EC 3.5.2.2), no gene assigned.
- 2 H+ + H2O + N-Carbamoyl-beta-alanine -> Beta-Alanine + CO2 + Ammonium in the cytosol. B-ureidopropionase (EC 3.5.1.6), encoded by WP_066051440.1.
- 5,6-dihydrouracil + NADP+ <-> H+ + NADPH + Uracil in the cytosol. Dihydrouracil dehydrogenase (NADP) (EC 1.3.1.2), encoded by WP_066051434.1.

Genes: WP_066051434.1, WP_066051440.1